Nitrogen metabolism in an organism or community that the file does not name
Subsystem of C_saccharolyticum (cdanielmachado/carveme_paper), a genome-scale metabolic model of an organism or community that the file does not name. It holds 5 reactions and 3 genes.
The model file names no subsystems; reactions are grouped by the subsystem or pathway that their identifiers have in BiGG, VMH, KEGG or MetaCyc, so a group may be only a fragment of its pathway.

1. Allantoinase, EC 3.5.2.5
   Allantoin + H2O -> Allantoate + H+  (cytosol)
   Genes: ADL05494_1

2. Carbamate kinase, EC 2.7.2.2
   ATP + CO2 + Ammonium <-> ADP + Carbamoyl phosphate + 2 H+  (cytosol)
   Genes: ADL03647_1

3. GLYCL 2, EC 2.1.2.10
   CO2 + 5,10-Methylenetetrahydrofolate + NADH + Ammonium -> Glycine + NAD+ + 5,6,7,8-Tetrahydrofolate  (cytosol)
   Genes: ADL04123_1

4. Nitrite Reductase (Menaquinole-8, periplasm)
   3 Menaquinol 8 [cytosol] + 2 H+ [periplasm] + Nitrite [periplasm] -> 3 Menaquinone 8 [cytosol] + 2 H2O [periplasm] + Ammonium [periplasm]

5. Ureidoglycolate hydrolase, EC 3.5.3.19
   2 H+ + H2O + (-)-Ureidoglycolate -> CO2 + Glyoxylate + 2 Ammonium  (cytosol)

Genes: ADL05494_1, ADL03647_1, ADL04123_1